386894.6 (emmamglass/ProbioticsAndWomensHealth): Amino sugar and nucleotide sugar metabolism
Organism: Streptococcus iniae 9117
15 reactions and 19 genes.
The model file names no subsystems; reactions are grouped by the subsystem or pathway that their identifiers have in BiGG, VMH, KEGG or MetaCyc, so a group may be only a fragment of its pathway.
The model names genes by KEGG entries, such as mup:A0256_16620. These are probably homologs, not this organism's own genes.

- NADPH + CDP-4-dehydro-3,6-dideoxy-D-glucose + H+ <-> CDPparatose + NADP in the cytosol. rxn02974 (EC 1.-.-.-, 1.1.1.342), encoded by mup:A0256_16620.
- 5-acetamido-3,5-dideoxy-D-glycero-beta-D-galacto-non-2-ulopyranosonate + CTP -> CMP-N-acetylneuraminate + PPi + H+ in the cytosol. CTP:N-acetylneuraminate cytidylyltransferase (EC 2.7.7.43), encoded by fnt:HMPREF0405_00112 or ptt:VY86_07615.
- NeuNGc + CTP -> CMP-NeuNGc + PPi + H+ in the cytosol. Ctp:N-Glycoloylneuraminate Cytidylyltransferase (EC 2.7.7.43), encoded by fnt:HMPREF0405_00112 or ptt:VY86_07615.
- N-Acetyl-D-glucosamine 6-phosphate <-> N-Acetylmannosamine 6-phosphate in the cytosol. N-Acetyl-D-glucosamine 6-phosphate 2-epimerase (EC 5.1.3.9), encoded by sik:K710_1940 or sik:K710_1946.
- Chitobiose + H2O <-> 2 N-Acetyl-beta-D-glucosamine in the cytosol. chitobiose N-acetylglucosaminohydrolase (EC 3.2.1.52), encoded by rbar:AWN76_000305 or sik:K710_0676 or sik:K710_0328 or abra:BN85314460.
- NADP + UDP-MurNAc <-> NADPH + H+ + UDP-N-acetylglucosamine enolpyruvate in the cytosol. UDP-N-acetylmuramate:NADP+ oxidoreductase (EC 1.1.1.158, 1.3.1.98), encoded by sik:K710_1126.
- UDP-MurNAc + NAD <-> NADH + H+ + UDP-N-acetylglucosamine enolpyruvate in the cytosol. UDP-N-acetylmuramate:NADP+ oxidoreductase (EC 1.1.1.158, 1.3.1.98), encoded by sik:K710_1126.
- 5-acetamido-3,5-dideoxy-D-glycero-beta-D-galacto-non-2-ulopyranosonate <-> N-Acetyl-D-mannosamine + Pyruvate in the cytosol. N-Acetylneuraminate pyruvate-lyase (N-acetyl-D-mannosamine-forming) (EC 4.1.3.3), encoded by sik:K710_1935.
- H2O + N-Acetyl-D-glucosamine 6-phosphate <-> Acetate + D-Glucosamine phosphate in the cytosol. N-Acetyl-D-glucosamine-6-phosphate amidohydrolase (EC 3.5.1.25), encoded by sik:K710_1704.
- D-Glucosamine phosphate + H2O <-> NH3 + 6-O-phosphonato-beta-D-fructofuranose in the cytosol. D-Glucosamine-6-Phosphate Aminohydrolase (Ketol Isomerizing) (EC 3.5.99.6), encoded by sik:K710_0626.
- D-Glucosamine phosphate <-> D-Glucosamine1-phosphate in the cytosol. Phosphoglucosamine Mutase (EC 5.4.2.10), encoded by sik:K710_0792.
- D-Glucosamine1-phosphate + Acetyl-CoA -> CoA + H+ + N-Acetyl-D-glucosamine1-phosphate in the cytosol. Glucosamine-1-Phosphate N-Acetyltransferase (EC 2.3.1.157), encoded by sik:K710_1504.
- N-Acetyl-D-glucosamine1-phosphate + UTP <-> PPi + UDP-N-acetylglucosamine in the cytosol. Udp-N-Acetylglucosamine Diphosphorylase (EC 2.7.7.23), encoded by sik:K710_1504.
- UDP-N-acetylglucosamine -> UDP-2-acetamido-2,6-dideoxy-beta-L-arabino-4-hexulose + H2O in the cytosol. Udp-N-Acetylglucosamine Hydro-Lyase (Inverting; Udp-2-Acetamido-2,6-Dideoxy-Beta-L-Arabino-Hexos-4-Ulose-Forming) (EC 4.2.1.115), encoded by gah:GAH_01467.
- UDP-N-acetylglucosamine + Phosphoenolpyruvate -> UDP-N-acetylglucosamine enolpyruvate + Phosphate in the cytosol. Phosphoenolpyruvate:Udp-N-Acetyl-D-Glucosamine 1-Carboxyvinyl-Transferase (EC 2.5.1.7), encoded by sik:K710_0666 or nbe:Back2_03000 or sik:K710_1260.